# Lysine biosynthesis - Listeria monocytogenes SLCC2378 (serotype 4e)
KEGG pathway lmoo00300
Organism: Listeria monocytogenes SLCC2378 (serotype 4e) (Prokaryotes > Bacteria > Bacilli > Listeria)
Derived from the reference map by orthology, which does not show that the pathway is active here.
Class: Metabolism > Amino acid metabolism

Lysine biosynthesis, acetyl-DAP pathway, aspartate => lysine (module M00525, complete in this genome)
1. L-Aspartate => 4-Phospho-L-aspartate. ATP + L-Aspartate <=> ADP + 4-Phospho-L-aspartate (R00480, EC 2.7.2.4). Catalysed by aspartate kinase: dapG (LMOSLCC2378_1452), LMOSLCC2378_1240, LMOSLCC2378_2378.
2. 4-Phospho-L-aspartate => L-Aspartate 4-semialdehyde. L-Aspartate 4-semialdehyde + Orthophosphate + NADP+ <=> 4-Phospho-L-aspartate + NADPH + H+ (R02291, EC 1.2.1.11). Catalysed by aspartate-semialdehyde dehydrogenase: asd (LMOSLCC2378_1453).
3. L-Aspartate 4-semialdehyde => (2S,4S)-4-Hydroxy-2,3,4,5-tetrahydrodipicolinate. L-Aspartate 4-semialdehyde + Pyruvate <=> (2S,4S)-4-Hydroxy-2,3,4,5-tetrahydrodipicolinate + H2O (R10147, EC 4.3.3.7). Catalysed by 4-hydroxy-tetrahydrodipicolinate synthase: dapA (LMOSLCC2378_1451).
4. (2S,4S)-4-Hydroxy-2,3,4,5-tetrahydrodipicolinate => 2,3,4,5-Tetrahydrodipicolinate. 2,3,4,5-Tetrahydrodipicolinate + NAD+ + H2O <=> (2S,4S)-4-Hydroxy-2,3,4,5-tetrahydrodipicolinate + NADH + H+ (R04198, EC 1.17.1.8). Catalysed by 4-hydroxy-tetrahydrodipicolinate reductase: dapB (LMOSLCC2378_1930). Alternatively: 2,3,4,5-Tetrahydrodipicolinate + NADP+ + H2O <=> (2S,4S)-4-Hydroxy-2,3,4,5-tetrahydrodipicolinate + NADPH + H+ (R04199, EC 1.17.1.8). Catalysed by 4-hydroxy-tetrahydrodipicolinate reductase: dapB.
5. 2,3,4,5-Tetrahydrodipicolinate => N-Acetyl-L-2-amino-6-oxopimelate. 2,3,4,5-Tetrahydrodipicolinate + Acetyl-CoA + H2O <=> N-Acetyl-L-2-amino-6-oxopimelate + CoA (R04364, EC 2.3.1.89). Catalysed by tetrahydrodipicolinate N-acetyltransferase: LMOSLCC2378_1029.
6. N-Acetyl-L-2-amino-6-oxopimelate => N6-Acetyl-LL-2,6-diaminoheptanedioate. N6-Acetyl-LL-2,6-diaminoheptanedioate + 2-Oxoglutarate <=> N-Acetyl-L-2-amino-6-oxopimelate + L-Glutamate (R04467, EC 2.6.1.-). Catalysed by aminotransferase: LMOSLCC2378_1024.
7. N6-Acetyl-LL-2,6-diaminoheptanedioate <=> LL-2,6-Diaminoheptanedioate. N6-Acetyl-LL-2,6-diaminoheptanedioate + H2O <=> Acetate + LL-2,6-Diaminoheptanedioate (R02733, EC 3.5.1.47). Catalysed by N-acetyldiaminopimelate deacetylase: LMOSLCC2378_1030.
8. LL-2,6-Diaminoheptanedioate <=> meso-2,6-Diaminoheptanedioate (R02735, EC 5.1.1.7). Catalysed by diaminopimelate epimerase: dapF (LMOSLCC2378_2034).
9. meso-2,6-Diaminoheptanedioate => L-Lysine. meso-2,6-Diaminoheptanedioate <=> L-Lysine + CO2 (R00451, EC 4.1.1.20). Catalysed by diaminopimelate decarboxylase: lysA (LMOSLCC2378_1975).

Lysine biosynthesis, succinyl-DAP pathway, aspartate => lysine (module M00016, partly present)
1. L-Aspartate => 4-Phospho-L-aspartate. Reaction R00480 (dapG, LMOSLCC2378_1240, LMOSLCC2378_2378), as in step 1 of module M00525.
2. 4-Phospho-L-aspartate => L-Aspartate 4-semialdehyde. Reaction R02291 (asd), as in step 2 of module M00525.
3. L-Aspartate 4-semialdehyde => (2S,4S)-4-Hydroxy-2,3,4,5-tetrahydrodipicolinate. Reaction R10147 (dapA), as in step 3 of module M00525.
4. (2S,4S)-4-Hydroxy-2,3,4,5-tetrahydrodipicolinate => 2,3,4,5-Tetrahydrodipicolinate. Reaction R04198 (dapB), as in step 4 of module M00525. Alternatively: Reaction R04199 (dapB), as in step 4 of module M00525.
5. 2,3,4,5-Tetrahydrodipicolinate => N-Succinyl-2-L-amino-6-oxoheptanedioate. Reaction R04365. No gene is listed for this step.
6. N-Succinyl-2-L-amino-6-oxoheptanedioate <=> N-Succinyl-LL-2,6-diaminoheptanedioate. N-Succinyl-LL-2,6-diaminoheptanedioate + 2-Oxoglutarate <=> N-Succinyl-2-L-amino-6-oxoheptanedioate + L-Glutamate (R04475, EC 2.6.1.17). Catalysed by acetylornithine/N-succinyldiaminopimelate aminotransferase: argD (LMOSLCC2378_1606).
7. N-Succinyl-LL-2,6-diaminoheptanedioate => LL-2,6-Diaminoheptanedioate. N-Succinyl-LL-2,6-diaminoheptanedioate + H2O <=> Succinate + LL-2,6-Diaminoheptanedioate (R02734, EC 3.5.1.18). Catalysed by succinyl-diaminopimelate desuccinylase: pepV (LMOSLCC2378_1638), dapE (LMOSLCC2378_0285).
8. LL-2,6-Diaminoheptanedioate <=> meso-2,6-Diaminoheptanedioate. Reaction R02735 (dapF), as in step 8 of module M00525.
9. meso-2,6-Diaminoheptanedioate => L-Lysine. Reaction R00451 (lysA), as in step 9 of module M00525.

Further reactions
meso-2,6-Diaminoheptanedioate => UDP-N-acetylmuramoyl-L-alanyl-gamma-D-glutamyl-meso-2,6-diaminopimelate. ATP + UDP-N-acetylmuramoyl-L-alanyl-D-glutamate + meso-2,6-Diaminoheptanedioate <=> ADP + Orthophosphate + UDP-N-acetylmuramoyl-L-alanyl-gamma-D-glutamyl-meso-2,6-diaminopimelate (R02788, EC 6.3.2.13). Catalysed by UDP-N-acetylmuramoyl-L-alanyl-D-glutamate--2,6-diaminopimelate ligase: murE (LMOSLCC2378_2062).
UDP-N-acetylmuramoyl-L-alanyl-gamma-D-glutamyl-meso-2,6-diaminopimelate => UDP-N-acetylmuramoyl-L-alanyl-D-glutamyl-6-carboxy-L-lysyl-D-alanyl-D-alanine. ATP + UDP-N-acetylmuramoyl-L-alanyl-gamma-D-glutamyl-meso-2,6-diaminopimelate + D-Alanyl-D-alanine <=> ADP + Orthophosphate + UDP-N-acetylmuramoyl-L-alanyl-D-glutamyl-6-carboxy-L-lysyl-D-alanyl-D-alanine (R04617, EC 6.3.2.10). Catalysed by UDP-N-acetylmuramoyl-tripeptide--D-alanyl-D-alanine ligase: murF (LMOSLCC2378_0870).
L-Homoserine <=> L-Aspartate 4-semialdehyde. L-Homoserine + NAD+ <=> L-Aspartate 4-semialdehyde + NADH + H+ (R01773, EC 1.1.1.3). Catalysed by homoserine dehydrogenase: hom (LMOSLCC2378_2551).
L-Homoserine <=> L-Aspartate 4-semialdehyde. L-Homoserine + NADP+ <=> L-Aspartate 4-semialdehyde + NADPH + H+ (R01775, EC 1.1.1.3). Catalysed by homoserine dehydrogenase: hom.

Modules complete in this genome
Lysine biosynthesis, acetyl-DAP pathway, aspartate => lysine (M00525)
